A KEGG organism pathway
Organism: Bacillus velezensis UCMB5033 (Prokaryotes > Bacteria > Bacilli > Bacillus)
Derived from the reference map by orthology, which does not show that the pathway is active here.

Reaction sequence 1
1) D-Fructose 6-phosphate => D-Glucosamine 6-phosphate. L-Glutamine + D-Fructose 6-phosphate <=> L-Glutamate + D-Glucosamine 6-phosphate (R00768, EC 2.6.1.16). Catalysed by glutamine---fructose-6-phosphate transaminase (isomerizing): glmS (RBAU_0196).
2) D-Glucosamine 6-phosphate <=> alpha-D-Glucosamine 1-phosphate. alpha-D-Glucosamine 1-phosphate <=> D-Glucosamine 6-phosphate (R02060, EC 5.4.2.10). Catalysed by phosphoglucosamine mutase: glmM (RBAU_0195).
3) alpha-D-Glucosamine 1-phosphate => N-Acetyl-alpha-D-glucosamine 1-phosphate. Acetyl-CoA + alpha-D-Glucosamine 1-phosphate <=> CoA + N-Acetyl-alpha-D-glucosamine 1-phosphate (R05332, EC 2.3.1.157). Catalysed by bifunctional UDP-N-acetylglucosamine pyrophosphorylase / glucosamine-1-phosphate N-acetyltransferase: gcaD (RBAU_0055).
4) N-Acetyl-alpha-D-glucosamine 1-phosphate => UDP-N-acetyl-alpha-D-glucosamine. UTP + N-Acetyl-alpha-D-glucosamine 1-phosphate <=> Diphosphate + UDP-N-acetyl-alpha-D-glucosamine (R00416, EC 2.7.7.23). Catalysed by bifunctional UDP-N-acetylglucosamine pyrophosphorylase / glucosamine-1-phosphate N-acetyltransferase: gcaD.
5) UDP-N-acetyl-alpha-D-glucosamine => UDP-N-acetyl-3-(1-carboxyvinyl)-D-glucosamine. Phosphoenolpyruvate + UDP-N-acetyl-alpha-D-glucosamine <=> UDP-N-acetyl-3-(1-carboxyvinyl)-D-glucosamine + Orthophosphate (R00660, EC 2.5.1.7). Catalysed by UDP-N-acetylglucosamine 1-carboxyvinyltransferase: murAA (RBAU_3529), murAB (RBAU_3562).
6) UDP-N-acetyl-3-(1-carboxyvinyl)-D-glucosamine => UDP-N-acetylmuramate. UDP-N-acetylmuramate + NAD+ <=> UDP-N-acetyl-3-(1-carboxyvinyl)-D-glucosamine + NADH + H+ (R03191, EC 1.3.1.98). Catalysed by UDP-N-acetylmuramate dehydrogenase: murB (RBAU_1485). Alternatively: UDP-N-acetylmuramate + NADP+ <=> UDP-N-acetyl-3-(1-carboxyvinyl)-D-glucosamine + NADPH + H+ (R03192, EC 1.3.1.98). Catalysed by UDP-N-acetylmuramate dehydrogenase: murB.

Reaction sequence 2
1) alpha-D-Glucose => alpha-D-Glucose 6-phosphate. ATP + alpha-D-Glucose <=> ADP + alpha-D-Glucose 6-phosphate (R01786, EC 2.7.1.2). Catalysed by glucokinase: glcK (RBAU_2452).
2) alpha-D-Glucose 6-phosphate <=> D-Glucose 1-phosphate. D-Glucose 1-phosphate <=> alpha-D-Glucose 6-phosphate (R00959, EC 5.4.2.2). Catalysed by phosphoglucomutase: pgcA (RBAU_0920).
3) D-Glucose 1-phosphate <=> UDP-glucose. UTP + D-Glucose 1-phosphate <=> Diphosphate + UDP-glucose (R00289, EC 2.7.7.9). Catalysed by UTP--glucose-1-phosphate uridylyltransferase: yngB (RBAU_1806), gtaB (RBAU_3421).

Reaction sequence 3
1) alpha-D-Galactose => alpha-D-Galactose 1-phosphate. ATP + alpha-D-Galactose <=> ADP + alpha-D-Galactose 1-phosphate (R01092, EC 2.7.1.6). Catalysed by galactokinase: galK (RBAU_1169), galK (RBAU_3677).
2) alpha-D-Galactose 1-phosphate <=> UDP-alpha-D-galactose. UDP-glucose + alpha-D-Galactose 1-phosphate <=> D-Glucose 1-phosphate + UDP-alpha-D-galactose (R00955, EC 2.7.7.12). Catalysed by UDPglucose--hexose-1-phosphate uridylyltransferase: galT (RBAU_1167), galT (RBAU_3676).

Further reactions
* UDP-glucose => UDP-glucuronate. UDP-glucose + H2O + 2 NAD+ <=> UDP-glucuronate + 2 NADH + 2 H+ (R00286, EC 1.1.1.22). Catalysed by UDPglucose 6-dehydrogenase: tuaD (RBAU_3412), ywqF (RBAU_3477).
* D-Fructose 6-phosphate <=> D-Mannose 6-phosphate. D-Mannose 6-phosphate <=> D-Fructose 6-phosphate (R00772, EC 5.3.1.8). Catalysed by mannose-6-phosphate isomerase: manA (RBAU_2556), yvyI (RBAU_3431), gmuF (RBAU_3721).
* UDP-glucose <=> UDP-alpha-D-galactose (R00291, EC 5.1.3.2). Catalysed by UDP-glucose 4-epimerase: galE (RBAU_1168), galE (RBAU_3737).
* D-Glucosamine 6-phosphate => D-Fructose 6-phosphate. D-Glucosamine 6-phosphate + H2O <=> D-Fructose 6-phosphate + Ammonia (R00765, EC 3.5.99.6). Catalysed by glucosamine-6-phosphate deaminase: nagBA (RBAU_3358).
* UDP-N-acetyl-alpha-D-glucosamine <=> UDP-N-acetyl-D-mannosamine (R00420, EC 5.1.3.14). Catalysed by UDP-N-acetylglucosamine 2-epimerase (non-hydrolysing): mnaA (RBAU_3420).
* N-Acetyl-D-glucosamine 6-phosphate => D-Glucosamine 6-phosphate. N-Acetyl-D-glucosamine 6-phosphate + H2O <=> D-Glucosamine 6-phosphate + Acetate (R02059, EC 3.5.1.25). Catalysed by N-acetylglucosamine-6-phosphate deacetylase: nagA (RBAU_3357).
* N-Acetyl-D-glucosamine => N-Acetyl-D-glucosamine 6-phosphate. Protein N(pi)-phospho-L-histidine + N-Acetyl-D-glucosamine <=> Protein histidine + N-Acetyl-D-glucosamine 6-phosphate (R05199, EC 2.7.1.193). Catalysed by sugar PTS system EIIA component: crr (RBAU_2177); N-acetylglucosamine PTS system EIICBA or EIICB component: nagP (RBAU_0766).
* Chitosan => D-Glucosaminide. Chitosan + H2O <=> D-Glucosaminide + Chitosan (R02833, EC 3.2.1.132). Catalysed by chitosanase: csn (RBAU_3106).
* Chitobiose => N-Acetyl-D-glucosamine. Chitobiose + H2O <=> 2 N-Acetyl-D-glucosamine (R00022, EC 3.2.1.52). Catalysed by beta-N-acetylhexosaminidase: nagZ (RBAU_0185).
* N-Acetylmuramic acid 6-phosphate <=> N-Acetyl-D-glucosamine 6-phosphate. (R)-Lactate + N-Acetyl-D-glucosamine 6-phosphate <=> N-Acetylmuramic acid 6-phosphate + H2O (R08555, EC 4.2.1.126). Catalysed by N-acetylmuramic acid 6-phosphate etherase: murQ (RBAU_0188).
* N-Acetylmuramate => N-Acetylmuramic acid 6-phosphate. N-Acetylmuramate + Protein N(pi)-phospho-L-histidine <=> N-Acetylmuramic acid 6-phosphate + Protein histidine (R08559, EC 2.7.1.192). Catalysed by sugar PTS system EIIA component: crr.
* alpha-D-Glucose 6-phosphate <=> beta-D-Fructose 6-phosphate (R02740, EC 5.3.1.9). Catalysed by glucose-6-phosphate isomerase: pgi (RBAU_2970).
* alpha-D-Glucose 6-phosphate <=> D-Fructose 6-phosphate (R13199, EC 5.3.1.9). Catalysed by glucose-6-phosphate isomerase: pgi.
* D-Glucose 1-phosphate <=> CDP-glucose. CTP + D-Glucose 1-phosphate <=> Diphosphate + CDP-glucose (R00956, EC 2.7.7.33). Catalysed by glucose-1-phosphate cytidylyltransferase: yfnH (RBAU_0724).
* D-Glucose 1-phosphate => dTDP-glucose. dTTP + D-Glucose 1-phosphate <=> Diphosphate + dTDP-glucose (R02328, EC 2.7.7.24). Catalysed by glucose-1-phosphate thymidylyltransferase: spsI (RBAU_3643).
* 1,4-beta-D-Xylan => D-Xylose. D-Xylose + 1,4-beta-D-Xylan <=> 1,4-beta-D-Xylan + H2O (R01433, EC 3.2.1.37). Catalysed by xylan 1,4-beta-xylosidase: xynB (RBAU_1712).
* Arabinan => L-Arabinose. Arabinan + H2O <=> Arabinan + L-Arabinose (R01762, EC 3.2.1.55). Catalysed by alpha-L-arabinofuranosidase: xsa (RBAU_2694), abfA (RBAU_2715); arabinoxylan arabinofuranohydrolase: xynD (RBAU_1790).
* D-Fructose => D-Fructose 6-phosphate. ATP + D-Fructose <=> ADP + D-Fructose 6-phosphate (R00760, EC 2.7.1.4). Catalysed by fructokinase: fruC (RBAU_0633), gmuE (RBAU_3720).
* D-Glucose => alpha-D-Glucose 6-phosphate. Protein N(pi)-phospho-L-histidine + D-Glucose <=> Protein histidine + alpha-D-Glucose 6-phosphate (R02738, EC 2.7.1.199). Catalysed by sugar PTS system EIIA component: crr; glucose PTS system EIICBA or EIICB component: ptsG (RBAU_1349).

This pathway is Amino sugar and nucleotide sugar metabolism - Bacillus velezensis UCMB5033.
KEGG pathway bama00520
Class: Metabolism > Glycan biosynthesis and metabolism

Modules complete in this genome
* UDP-Glc biosynthesis, Glc => UDP-Glc (M00549)
* UDP-Gal biosynthesis, Gal => UDP-Gal (M00554)
* UDP-GlcNAc biosynthesis, prokaryotes, Fru-6P => UDP-GlcNAc (M00909)
* UDP-MurNAc biosynthesis, Fru-6P => UDP-MurNAc (M00995)
